# RNA degradation - Burkholderia glumae LMG 2196 = ATCC 33617
KEGG pathway bgu03018
Organism: Burkholderia glumae LMG 2196 = ATCC 33617 (Prokaryotes > Bacteria > Betaproteobacteria > Burkholderia)
Projected from a reference pathway through KEGG orthologs, so not all of it need apply to this organism.
Only part of this genome's gene assignments is listed here.
Class: Genetic Information Processing > Folding, sorting and degradation

## Genes
* ppk1 (KS03_2088): polyphosphate kinase [K00937; EC 2.7.4.1]
* pnp (KS03_42): polyribonucleotide nucleotidyltransferase [K00962; EC 2.7.7.8]
* pcnB (KS03_1569): poly(A) polymerase [K00970; EC 2.7.7.19]
* eno (KS03_3219): phosphopyruvate hydratase [K01689; EC 4.2.1.11]
* rho (KS03_2401): transcription termination factor Rho [K03628]
* recQ (KS03_1196): ATP-dependent DNA helicase RecQ [K03654; EC 5.6.2.4]
* hfq (KS03_2423): RNA chaperone Hfq [K03666]
* hfq (KS03_2826): RNA chaperone Hfq [K03666]
* dnaK (KS03_1563): molecular chaperone DnaK [K04043]
* groL (KS03_1644): chaperonin GroEL [K04077; EC 5.6.1.7]
* groL (KS03_3993): chaperonin GroEL [K04077; EC 5.6.1.7]
* KS03_1874: ribonuclease E [K08300; EC 3.1.26.12]
* KS03_1420: putative (di)nucleoside polyphosphate hydrolase [K08311; EC 3.6.1.-]
* KS03_5404: DEAD/DEAH box helicase family protein [K11927; EC 5.6.2.7]
* rnr (KS03_2815): ribonuclease R [K12573; EC 3.1.13.1]
* ppk2 (KS03_4431): polyphosphate kinase [K22468; EC 2.7.4.34]
